One subsystem of bin.7.orig (franciscozorrilla/metaGEM), a genome-scale metabolic model of an organism or community that the file does not name: 3 reactions and 2 genes.
The model file names no subsystems; reactions are grouped by the subsystem or pathway that their identifiers have in BiGG, VMH, KEGG or MetaCyc, so a group may be only a fragment of its pathway.

1. 6-phospho-beta-galactosidase
   H2O + Lactose-6-phosphate -> D-Glucose + D-Galactose 6-phosphate  (cytosol)
   Genes: NODE_2441_length_2069_cov_3_387786

2. Galactose-6-phosphate isomerase
   D-Galactose 6-phosphate <-> D-Tagatose 6-phosphate  (cytosol)
   Genes: NODE_532_length_5777_cov_3_846208

3. Galactose 1 phosphate uridylyltransferase, EC 2.7.7.64
   Alpha-D-Galactose 1-phosphate + H+ + UTP <-> Diphosphate + UDPgalactose  (cytosol)

Genes: NODE_2441_length_2069_cov_3_387786, NODE_532_length_5777_cov_3_846208

Subsystem: Galactose metabolism